ROS detoxification in Escherichia coli P0298942 10
Subsystem of AGORA2 Escherichia coli P0298942 10, a genome-scale metabolic model of Escherichia coli P0298942 10, version 2.01. It holds 3 reactions and 6 genes.

1. Superoxide Dismutase (SPODM), EC 1.15.1.1
   2 H+ + 2 superoxide => Hydrogen peroxide + O2  (cytosol)
   Genes: ECP029894210_RS23275 or ECP029894210_RS10810 or ECP029894210_RS10760
   KEGG R00275; MetaNetX MNXR104498

2. hydrogen peroxide reductase (thioredoxin) (THIORDXi), EC 1.11.1.7
   Hydrogen peroxide + Reduced thioredoxin => 2 H2O + Oxidized thioredoxin  (cytosol)
   Genes: ECP029894210_RS22610
   MetaNetX MNXR84323

3. Hydrogen-Peroxide:Hydrogen-Peroxide Oxidoreductase Ec:1.11.1.6 (r0010)
   2 Hydrogen peroxide => 2 H2O + O2  (cytosol)
   Genes: ECP029894210_RS23460 or ECP029894210_RS11220
   MetaNetX MNXR1045

Genes: ECP029894210_RS23275, ECP029894210_RS10810, ECP029894210_RS10760, ECP029894210_RS22610, ECP029894210_RS23460, ECP029894210_RS11220